# Fatty acid biosynthesis - Salmonella enterica subsp. enterica serovar Typhi P-stx-12
KEGG pathway sex00061
Organism: Salmonella enterica subsp. enterica serovar Typhi P-stx-12 (Prokaryotes > Bacteria > Enterobacteria > Salmonella)
The steps and any description are KEGG's general ones. This genome's genes are matched to them by orthology.
Only part of this genome's gene assignments is listed here.
Class: Metabolism > Lipid metabolism

Fatty acid biosynthesis, elongation (module M00083, complete in this genome)
1. Acetyl-[acyl-carrier protein] + Malonyl-[acyl-carrier protein] => Acetoacetyl-[acp]. Acetyl-[acyl-carrier protein] + Malonyl-[acyl-carrier protein] <=> Acetoacetyl-[acp] + CO2 + Acyl-carrier protein (R04355, EC 2.3.1.179, 2.3.1.41). Catalysed by 3-oxoacyl-[acyl-carrier-protein] synthase I: STBHUCCB_5240; 3-oxoacyl-[acyl-carrier-protein] synthase II: STBHUCCB_18320.
2. Acetoacetyl-[acp] <=> (3R)-3-Hydroxybutanoyl-[acyl-carrier protein]. (3R)-3-Hydroxybutanoyl-[acyl-carrier protein] + NADP+ <=> Acetoacetyl-[acp] + NADPH + H+ (R04533, EC 1.1.1.100). Catalysed by 3-oxoacyl-[acyl-carrier protein] reductase: STBHUCCB_18340.
3. (3R)-3-Hydroxybutanoyl-[acyl-carrier protein] <=> But-2-enoyl-[acyl-carrier protein]. (3R)-3-Hydroxybutanoyl-[acyl-carrier protein] <=> But-2-enoyl-[acyl-carrier protein] + H2O (R04428, EC 4.2.1.59). Catalysed by 3-hydroxyacyl-[acyl-carrier protein] dehydratase / trans-2-decenoyl-[acyl-carrier protein] isomerase: STBHUCCB_19720; 3-hydroxyacyl-[acyl-carrier-protein] dehydratase: STBHUCCB_2490.
4. But-2-enoyl-[acyl-carrier protein] <=> Butyryl-[acp]. Butyryl-[acp] + NAD+ <=> But-2-enoyl-[acyl-carrier protein] + NADH + H+ (R04429, EC 1.3.1.9). Catalysed by enoyl-[acyl-carrier protein] reductase I: STBHUCCB_17110. Alternatively: Butyryl-[acp] + NADP+ <=> But-2-enoyl-[acyl-carrier protein] + NADPH + H+ (R04430, EC 1.3.1.10). Catalysed by enoyl-[acyl-carrier protein] reductase I: STBHUCCB_17110.
5. Butyryl-[acp] + Malonyl-[acyl-carrier protein] => 3-Oxohexanoyl-[acp]. Butyryl-[acp] + Malonyl-[acyl-carrier protein] <=> 3-Oxohexanoyl-[acp] + CO2 + Acyl-carrier protein (R04952, EC 2.3.1.179, 2.3.1.41). Catalysed by 3-oxoacyl-[acyl-carrier-protein] synthase I: STBHUCCB_5240; 3-oxoacyl-[acyl-carrier-protein] synthase II: STBHUCCB_18320.
6. 3-Oxohexanoyl-[acp] <=> (3R)-3-Hydroxyhexanoyl-[acyl-carrier protein]. (3R)-3-Hydroxyhexanoyl-[acyl-carrier protein] + NADP+ <=> 3-Oxohexanoyl-[acp] + NADPH + H+ (R04953, EC 1.1.1.100). Catalysed by 3-oxoacyl-[acyl-carrier protein] reductase: STBHUCCB_18340.
7. (3R)-3-Hydroxyhexanoyl-[acyl-carrier protein] <=> trans-Hex-2-enoyl-[acp]. (3R)-3-Hydroxyhexanoyl-[acyl-carrier protein] <=> trans-Hex-2-enoyl-[acp] + H2O (R04954, EC 4.2.1.59). Catalysed by 3-hydroxyacyl-[acyl-carrier protein] dehydratase / trans-2-decenoyl-[acyl-carrier protein] isomerase: STBHUCCB_19720; 3-hydroxyacyl-[acyl-carrier-protein] dehydratase: STBHUCCB_2490.
8. trans-Hex-2-enoyl-[acp] <=> Hexanoyl-[acp]. Hexanoyl-[acp] + NAD+ <=> trans-Hex-2-enoyl-[acp] + NADH + H+ (R04955, EC 1.3.1.9). Catalysed by enoyl-[acyl-carrier protein] reductase I: STBHUCCB_17110. Alternatively: Hexanoyl-[acp] + NADP+ <=> trans-Hex-2-enoyl-[acp] + NADPH + H+ (R04956, EC 1.3.1.10). Catalysed by enoyl-[acyl-carrier protein] reductase I: STBHUCCB_17110.
9. Hexanoyl-[acp] + Malonyl-[acyl-carrier protein] => 3-Oxooctanoyl-[acp]. Hexanoyl-[acp] + Malonyl-[acyl-carrier protein] <=> 3-Oxooctanoyl-[acp] + CO2 + Acyl-carrier protein (R04957, EC 2.3.1.179, 2.3.1.41). Catalysed by 3-oxoacyl-[acyl-carrier-protein] synthase I: STBHUCCB_5240; 3-oxoacyl-[acyl-carrier-protein] synthase II: STBHUCCB_18320.
10. 3-Oxooctanoyl-[acp] <=> (3R)-3-Hydroxyoctanoyl-[acyl-carrier protein]. (3R)-3-Hydroxyoctanoyl-[acyl-carrier protein] + NADP+ <=> 3-Oxooctanoyl-[acp] + NADPH + H+ (R04536, EC 1.1.1.100). Catalysed by 3-oxoacyl-[acyl-carrier protein] reductase: STBHUCCB_18340.
11. (3R)-3-Hydroxyoctanoyl-[acyl-carrier protein] <=> trans-Oct-2-enoyl-[acp]. (3R)-3-Hydroxyoctanoyl-[acyl-carrier protein] <=> trans-Oct-2-enoyl-[acp] + H2O (R04537, EC 4.2.1.59). Catalysed by 3-hydroxyacyl-[acyl-carrier protein] dehydratase / trans-2-decenoyl-[acyl-carrier protein] isomerase: STBHUCCB_19720; 3-hydroxyacyl-[acyl-carrier-protein] dehydratase: STBHUCCB_2490.
12. trans-Oct-2-enoyl-[acp] <=> Octanoyl-[acp]. Octanoyl-[acp] + NAD+ <=> trans-Oct-2-enoyl-[acp] + NADH + H+ (R04958, EC 1.3.1.9). Catalysed by enoyl-[acyl-carrier protein] reductase I: STBHUCCB_17110. Alternatively: Octanoyl-[acp] + NADP+ <=> trans-Oct-2-enoyl-[acp] + NADPH + H+ (R04959, EC 1.3.1.10). Catalysed by enoyl-[acyl-carrier protein] reductase I: STBHUCCB_17110.
13. Octanoyl-[acp] + Malonyl-[acyl-carrier protein] => 3-Oxodecanoyl-[acp]. Octanoyl-[acp] + Malonyl-[acyl-carrier protein] <=> 3-Oxodecanoyl-[acp] + CO2 + Acyl-carrier protein (R04960, EC 2.3.1.179, 2.3.1.41). Catalysed by 3-oxoacyl-[acyl-carrier-protein] synthase I: STBHUCCB_5240; 3-oxoacyl-[acyl-carrier-protein] synthase II: STBHUCCB_18320.
14. 3-Oxodecanoyl-[acp] <=> (3R)-3-Hydroxydecanoyl-[acyl-carrier protein]. (3R)-3-Hydroxydecanoyl-[acyl-carrier protein] + NADP+ <=> 3-Oxodecanoyl-[acp] + NADPH (R04534, EC 1.1.1.100). Catalysed by 3-oxoacyl-[acyl-carrier protein] reductase: STBHUCCB_18340.
15. (3R)-3-Hydroxydecanoyl-[acyl-carrier protein] <=> trans-Dec-2-enoyl-[acp]. (3R)-3-Hydroxydecanoyl-[acyl-carrier protein] <=> trans-Dec-2-enoyl-[acp] + H2O (R04535, EC 4.2.1.59). Catalysed by 3-hydroxyacyl-[acyl-carrier protein] dehydratase / trans-2-decenoyl-[acyl-carrier protein] isomerase: STBHUCCB_19720; 3-hydroxyacyl-[acyl-carrier-protein] dehydratase: STBHUCCB_2490.
16. trans-Dec-2-enoyl-[acp] <=> Decanoyl-[acp]. Decanoyl-[acp] + NAD+ <=> trans-Dec-2-enoyl-[acp] + NADH + H+ (R04961, EC 1.3.1.9). Catalysed by enoyl-[acyl-carrier protein] reductase I: STBHUCCB_17110. Alternatively: Decanoyl-[acp] + NADP+ <=> trans-Dec-2-enoyl-[acp] + NADPH + H+ (R04962, EC 1.3.1.10). Catalysed by enoyl-[acyl-carrier protein] reductase I: STBHUCCB_17110.
17. Decanoyl-[acp] + Malonyl-[acyl-carrier protein] => 3-Oxododecanoyl-[acp]. Decanoyl-[acp] + Malonyl-[acyl-carrier protein] <=> 3-Oxododecanoyl-[acp] + CO2 + Acyl-carrier protein (R04963, EC 2.3.1.179, 2.3.1.41). Catalysed by 3-oxoacyl-[acyl-carrier-protein] synthase I: STBHUCCB_5240; 3-oxoacyl-[acyl-carrier-protein] synthase II: STBHUCCB_18320.
18. 3-Oxododecanoyl-[acp] <=> (3R)-3-Hydroxydodecanoyl-[acyl-carrier protein]. (3R)-3-Hydroxydodecanoyl-[acyl-carrier protein] + NADP+ <=> 3-Oxododecanoyl-[acp] + NADPH + H+ (R04964, EC 1.1.1.100). Catalysed by 3-oxoacyl-[acyl-carrier protein] reductase: STBHUCCB_18340.
19. (3R)-3-Hydroxydodecanoyl-[acyl-carrier protein] <=> trans-Dodec-2-enoyl-[acp]. (3R)-3-Hydroxydodecanoyl-[acyl-carrier protein] <=> trans-Dodec-2-enoyl-[acp] + H2O (R04965, EC 4.2.1.59). Catalysed by 3-hydroxyacyl-[acyl-carrier protein] dehydratase / trans-2-decenoyl-[acyl-carrier protein] isomerase: STBHUCCB_19720; 3-hydroxyacyl-[acyl-carrier-protein] dehydratase: STBHUCCB_2490.
20. trans-Dodec-2-enoyl-[acp] <=> Dodecanoyl-[acyl-carrier protein]. Dodecanoyl-[acyl-carrier protein] + NAD+ <=> trans-Dodec-2-enoyl-[acp] + NADH + H+ (R04724, EC 1.3.1.9). Catalysed by enoyl-[acyl-carrier protein] reductase I: STBHUCCB_17110. Alternatively: Dodecanoyl-[acyl-carrier protein] + NADP+ <=> trans-Dodec-2-enoyl-[acp] + NADPH + H+ (R04725, EC 1.3.1.10). Catalysed by enoyl-[acyl-carrier protein] reductase I: STBHUCCB_17110.
21. Dodecanoyl-[acyl-carrier protein] + Malonyl-[acyl-carrier protein] => 3-Oxotetradecanoyl-[acp]. Dodecanoyl-[acyl-carrier protein] + Malonyl-[acyl-carrier protein] <=> 3-Oxotetradecanoyl-[acp] + CO2 + Acyl-carrier protein (R04726, EC 2.3.1.179, 2.3.1.41). Catalysed by 3-oxoacyl-[acyl-carrier-protein] synthase I: STBHUCCB_5240; 3-oxoacyl-[acyl-carrier-protein] synthase II: STBHUCCB_18320.
22. 3-Oxotetradecanoyl-[acp] <=> (3R)-3-Hydroxytetradecanoyl-[acyl-carrier protein]. (3R)-3-Hydroxytetradecanoyl-[acyl-carrier protein] + NADP+ <=> 3-Oxotetradecanoyl-[acp] + NADPH + H+ (R04566, EC 1.1.1.100). Catalysed by 3-oxoacyl-[acyl-carrier protein] reductase: STBHUCCB_18340.
23. (3R)-3-Hydroxytetradecanoyl-[acyl-carrier protein] <=> trans-Tetradec-2-enoyl-[acp]. (3R)-3-Hydroxytetradecanoyl-[acyl-carrier protein] <=> trans-Tetradec-2-enoyl-[acp] + H2O (R04568, EC 4.2.1.59). Catalysed by 3-hydroxyacyl-[acyl-carrier protein] dehydratase / trans-2-decenoyl-[acyl-carrier protein] isomerase: STBHUCCB_19720; 3-hydroxyacyl-[acyl-carrier-protein] dehydratase: STBHUCCB_2490.
24. trans-Tetradec-2-enoyl-[acp] <=> Tetradecanoyl-[acp]. Tetradecanoyl-[acp] + NAD+ <=> trans-Tetradec-2-enoyl-[acp] + NADH + H+ (R04966, EC 1.3.1.9). Catalysed by enoyl-[acyl-carrier protein] reductase I: STBHUCCB_17110. Alternatively: Tetradecanoyl-[acp] + NADP+ <=> trans-Tetradec-2-enoyl-[acp] + NADPH + H+ (R04967, EC 1.3.1.10). Catalysed by enoyl-[acyl-carrier protein] reductase I: STBHUCCB_17110.
25. Tetradecanoyl-[acp] + Malonyl-[acyl-carrier protein] => 3-Oxohexadecanoyl-[acp]. Tetradecanoyl-[acp] + Malonyl-[acyl-carrier protein] <=> 3-Oxohexadecanoyl-[acp] + CO2 + Acyl-carrier protein (R04968, EC 2.3.1.179, 2.3.1.41). Catalysed by 3-oxoacyl-[acyl-carrier-protein] synthase I: STBHUCCB_5240; 3-oxoacyl-[acyl-carrier-protein] synthase II: STBHUCCB_18320.
26. 3-Oxohexadecanoyl-[acp] <=> (3R)-3-Hydroxypalmitoyl-[acyl-carrier protein]. (3R)-3-Hydroxypalmitoyl-[acyl-carrier protein] + NADP+ <=> 3-Oxohexadecanoyl-[acp] + NADPH + H+ (R04543, EC 1.1.1.100). Catalysed by 3-oxoacyl-[acyl-carrier protein] reductase: STBHUCCB_18340.
27. (3R)-3-Hydroxypalmitoyl-[acyl-carrier protein] <=> trans-Hexadec-2-enoyl-[acp]. (3R)-3-Hydroxypalmitoyl-[acyl-carrier protein] <=> trans-Hexadec-2-enoyl-[acp] + H2O (R04544, EC 4.2.1.59). Catalysed by 3-hydroxyacyl-[acyl-carrier protein] dehydratase / trans-2-decenoyl-[acyl-carrier protein] isomerase: STBHUCCB_19720; 3-hydroxyacyl-[acyl-carrier-protein] dehydratase: STBHUCCB_2490.
28. trans-Hexadec-2-enoyl-[acp] <=> Hexadecanoyl-[acp]. Hexadecanoyl-[acp] + NAD+ <=> trans-Hexadec-2-enoyl-[acp] + NADH + H+ (R04969, EC 1.3.1.9). Catalysed by enoyl-[acyl-carrier protein] reductase I: STBHUCCB_17110. Alternatively: Hexadecanoyl-[acp] + NADP+ <=> trans-Hexadec-2-enoyl-[acp] + NADPH + H+ (R04970, EC 1.3.1.10). Catalysed by enoyl-[acyl-carrier protein] reductase I: STBHUCCB_17110.

Fatty acid biosynthesis, initiation (module M00082, partly present)
1. Acetyl-CoA <=> Malonyl-CoA. ATP + Acetyl-CoA + HCO3- <=> ADP + Orthophosphate + Malonyl-CoA (R00742, EC 6.4.1.2). Catalysed by acetyl-CoA carboxylase, biotin carboxylase subunit: STBHUCCB_34840; acetyl-CoA carboxylase carboxyl transferase subunit alpha: STBHUCCB_2540; acetyl-CoA carboxylase carboxyl transferase subunit beta: STBHUCCB_5360.
2. Malonyl-CoA => Malonyl-[acyl-carrier protein]. Malonyl-CoA + Acyl-carrier protein <=> CoA + Malonyl-[acyl-carrier protein] (R01626, EC 2.3.1.39). Catalysed by [acyl-carrier-protein] S-malonyltransferase: STBHUCCB_18350.
3. From the substrate of step 1: Acetyl-CoA => Acetyl-[acyl-carrier protein]. Reaction R01624.
4. Acetyl-[acyl-carrier protein] + Malonyl-[acyl-carrier protein] => Acetoacetyl-[acp]. Reaction R04355 (STBHUCCB_5240, STBHUCCB_18320), as in step 1 of module M00083.
* Alternative to steps 3-4: Acetyl-CoA + Malonyl-[acyl-carrier protein] => Acetoacetyl-[acp]. Acetyl-CoA + Malonyl-[acyl-carrier protein] <=> Acetoacetyl-[acp] + CoA + CO2 (R10707, EC 2.3.1.180). Catalysed by 3-oxoacyl-[acyl-carrier-protein] synthase III: STBHUCCB_18360.

Further reactions
* Hexadecanoic acid => Palmitoyl-CoA. ATP + Hexadecanoic acid + CoA <=> AMP + Palmitoyl-CoA + Diphosphate (R01280, EC 6.2.1.3). Catalysed by long-chain-fatty-acid---CoA ligase: STBHUCCB_11340.
* Acyl-[acyl-carrier protein] + Malonyl-[acyl-carrier protein] => 3-Oxoacyl-[acyl-carrier protein]. Acyl-[acyl-carrier protein] + Malonyl-[acyl-carrier protein] <=> 3-Oxoacyl-[acyl-carrier protein] + CO2 + Acyl-carrier protein (R02768, EC 2.3.1.179, 2.3.1.41). Catalysed by 3-oxoacyl-[acyl-carrier-protein] synthase I: STBHUCCB_5240; 3-oxoacyl-[acyl-carrier-protein] synthase II: STBHUCCB_18320.
* 3-Oxoacyl-[acyl-carrier protein] <=> (3R)-3-Hydroxyacyl-[acyl-carrier protein]. (3R)-3-Hydroxyacyl-[acyl-carrier protein] + NADP+ <=> 3-Oxoacyl-[acyl-carrier protein] + NADPH + H+ (R02767, EC 1.1.1.100). Catalysed by 3-oxoacyl-[acyl-carrier protein] reductase: STBHUCCB_18340.
* (3R)-3-Hydroxyacyl-[acyl-carrier protein] <=> trans-2,3-Dehydroacyl-[acyl-carrier protein]. (3R)-3-Hydroxyacyl-[acyl-carrier protein] <=> trans-2,3-Dehydroacyl-[acyl-carrier protein] + H2O (R10208, EC 4.2.1.59). Catalysed by 3-hydroxyacyl-[acyl-carrier protein] dehydratase / trans-2-decenoyl-[acyl-carrier protein] isomerase: STBHUCCB_19720; 3-hydroxyacyl-[acyl-carrier-protein] dehydratase: STBHUCCB_2490.
* trans-2,3-Dehydroacyl-[acyl-carrier protein] <=> Acyl-[acyl-carrier protein]. Acyl-[acyl-carrier protein] + NAD+ <=> trans-2,3-Dehydroacyl-[acyl-carrier protein] + NADH + H+ (R01403, EC 1.3.1.9). Catalysed by enoyl-[acyl-carrier protein] reductase I: STBHUCCB_17110.
* trans-2,3-Dehydroacyl-[acyl-carrier protein] <=> Acyl-[acyl-carrier protein]. Acyl-[acyl-carrier protein] + NADP+ <=> trans-2,3-Dehydroacyl-[acyl-carrier protein] + NADPH + H+ (R01404, EC 1.3.1.10). Catalysed by enoyl-[acyl-carrier protein] reductase I: STBHUCCB_17110.
* Hexadecanoyl-[acp] + Malonyl-[acyl-carrier protein] => 3-Oxostearoyl-[acp]. Hexadecanoyl-[acp] + Malonyl-[acyl-carrier protein] <=> 3-Oxostearoyl-[acp] + Acyl-carrier protein + CO2 (R07762, EC 2.3.1.179, 2.3.1.41). Catalysed by 3-oxoacyl-[acyl-carrier-protein] synthase I: STBHUCCB_5240; 3-oxoacyl-[acyl-carrier-protein] synthase II: STBHUCCB_18320.
* 3-Oxostearoyl-[acp] <=> (3R)-3-Hydroxyoctadecanoyl-[acyl-carrier protein]. 3-Oxostearoyl-[acp] + NADPH + H+ <=> (3R)-3-Hydroxyoctadecanoyl-[acyl-carrier protein] + NADP+ (R07763, EC 1.1.1.100). Catalysed by 3-oxoacyl-[acyl-carrier protein] reductase: STBHUCCB_18340.
* (3R)-3-Hydroxyoctadecanoyl-[acyl-carrier protein] <=> (2E)-Octadecenoyl-[acp]. (3R)-3-Hydroxyoctadecanoyl-[acyl-carrier protein] <=> (2E)-Octadecenoyl-[acp] + H2O (R07764, EC 2.3.1.-, 4.2.1.-). Catalysed by 3-hydroxyacyl-[acyl-carrier-protein] dehydratase: STBHUCCB_2490.
* (2E)-Octadecenoyl-[acp] <=> Octadecanoyl-[acyl-carrier protein]. (2E)-Octadecenoyl-[acp] + NADH + H+ <=> Octadecanoyl-[acyl-carrier protein] + NAD+ (R07765, EC 1.3.1.9). Catalysed by enoyl-[acyl-carrier protein] reductase I: STBHUCCB_17110.
* trans-Dec-2-enoyl-[acp] <=> cis-Dec-3-enoyl-[acp] (R07639, EC 5.3.3.14). Catalysed by 3-hydroxyacyl-[acyl-carrier protein] dehydratase / trans-2-decenoyl-[acyl-carrier protein] isomerase: STBHUCCB_19720.
* Long-chain fatty acid => Long-chain acyl-CoA. ATP + Long-chain fatty acid + CoA <=> AMP + Diphosphate + Long-chain acyl-CoA (R00390, EC 6.2.1.3). Catalysed by long-chain-fatty-acid---CoA ligase: STBHUCCB_11340.

Modules complete in this genome
* beta-Oxidation, acyl-CoA synthesis (M00086)
* Fatty acid biosynthesis, elongation (M00083)
